One subsystem of Path2Models BMID000000141140, a genome-scale metabolic model of Burkholderia rhizoxinica (strain DSM 19002 / CIP 109453 / HKI 454): 39 reactions and 46 genes.
The model assigns no subsystems; reactions are grouped by the KEGG pathway of their KEGG reaction, so a group may be only a fragment of its pathway. Arrows are two-way because the pipeline did not curate directions.

1. D-fructose-1,6-bisphosphate D-glyceraldehyde-3-phosphate-lyase (glycerone-phosphate-forming), EC 4.1.2.13
   D-fructofuranose 1,6-bisphosphate(4-) ⇌ D-glyceraldehyde 3-phosphate + glycerone phosphate  (intracellular)
   Genes: RBRH_01310 or MetaCyc_GJIB_2471_MONOMER
   KEGG R01068, R01070

2. D-glyceraldehyde-3-phosphate:NAD+ oxidoreductase (phosphorylating), EC 1.2.1.12, 1.2.1.13, 1.2.1.59
   H(+) + NADH(2-) + 3-phosphonato-D-glyceroyl phosphate(4-) ⇌ D-glyceraldehyde 3-phosphate + NAD(+) + phosphate  (intracellular)
   Genes: RBRH_03186 or MetaCyc_GJIB_393_MONOMER or MetaCyc_GJIB_394_MONOMER
   KEGG R01061

3. D-glyceraldehyde-3-phosphate aldose-ketose-isomerase, EC 5.3.1.1
   glycerone phosphate ⇌ D-glyceraldehyde 3-phosphate  (intracellular)
   Genes: RBRH_02522 or MetaCyc_GJIB_2215_MONOMER
   KEGG R01015

4. D-glyceraldehyde-3-phosphate:NADP+ oxidoreductase (phosphorylating), EC 1.2.1.13, 1.2.1.59
   H(+) + 3-phosphonato-D-glyceroyl phosphate(4-) + NADPH ⇌ NADP(+) + D-glyceraldehyde 3-phosphate + phosphate  (intracellular)
   Genes: RBRH_03186
   KEGG R01063

5. Ethanol:NADP+ oxidoreductase, EC 1.1.1.1, 1.1.1.184, 1.1.1.191, 1.1.1.2, 1.1.1.21, 1.1.1.215, 1.1.1.263, 1.1.1.265, 1.1.1.283, 1.1.1.71, 1.1.1.72, 1.1.1.79, 1.1.1.91
   H(+) + NADPH + acetaldehyde ⇌ ethanol + NADP(+)  (intracellular)
   Genes: RBRH_00012 or RBRH_01957
   KEGG R00746

6. ethanol:NAD+ oxidoreductase, EC 1.1.1.1, 1.1.1.6, 1.1.1.71, 1.1.1.78
   H(+) + NADH(2-) + acetaldehyde ⇌ ethanol + NAD(+)  (intracellular)
   Genes: RBRH_00012 or RBRH_01957 or MetaCyc_GJIB_259_MONOMER
   KEGG R00754

7. ethanol:cytochrome c oxidoreductase, EC 1.1.2.8
   2 H(+) + 2 ferrocytochrome c + acetaldehyde ⇌ 2 ferricytochrome c + ethanol  (intracellular)
   Genes: RBRH_00012 or RBRH_01957
   KEGG R05198

8. ethanol:cytochrome c oxidoreductase, EC 1.1.2.7
   2 H(+) + 2 a reduced cytochrome cL + acetaldehyde ⇌ ethanol + 2 Cytochrome cL  (intracellular)
   Genes: RBRH_00012 or RBRH_01957
   KEGG R09127

9. enzyme N6-(dihydrolipoyl)lysine:NAD+ oxidoreductase, EC 1.8.1.4
   H(+) + NADH(2-) + Enzyme N6-(lipoyl)lysine ⇌ dihydrolipoylprotein + NAD(+)  (intracellular)
   Genes: RBRH_03621 or RBRH_03818 or RBRH_03623 or RBRH_03624 or RBRH_02970 or RBRH_02971 or RBRH_03513 or RBRH_03816 or RBRH_03817
   KEGG R07618

10. acetyl-CoA:enzyme N6-(dihydrolipoyl)lysine S-acetyltransferase, EC 2.3.1.12
   dihydrolipoylprotein + acetyl-CoA(4-) ⇌ CoA + [Dihydrolipoyllysine-residue acetyltransferase] S-acetyldihydrolipoyllysine  (intracellular)
   Genes: RBRH_03513 or RBRH_03817 or RBRH_02970 or RBRH_02971 or RBRH_03621 or RBRH_03816 or RBRH_03818
   KEGG R02569

11. R03270, EC 1.2.4.1
   H(+) + [Dihydrolipoyllysine-residue acetyltransferase] S-acetyldihydrolipoyllysine + Thiamine diphosphate ⇌ 2-Hydroxyethyl-ThPP + Enzyme N6-(lipoyl)lysine  (intracellular)
   Genes: RBRH_02970 or RBRH_02971 or RBRH_03816 or RBRH_03513 or RBRH_03621 or RBRH_03817 or RBRH_03818
   KEGG R03270

12. pyruvate:thiamin diphosphate acetaldehydetransferase (decarboxylating), EC 1.2.4.1, 2.2.1.6, 4.1.1.1
   H(+) + H(+) + pyruvate + Thiamine diphosphate ⇌ CO(2) + 2-Hydroxyethyl-ThPP  (intracellular)
   Genes: RBRH_02970 or RBRH_02971 or RBRH_03816 or RBRH_02508 or RBRH_02510 or RBRH_03513 or RBRH_03621 or RBRH_03817 or RBRH_03818 or MetaCyc_GJIB_2031_MONOMER
   KEGG R00014

13. GTP:oxaloacetate carboxy-lyase (adding GTP;phosphoenolpyruvate-forming), EC 4.1.1.32
   H(+) + oxaloacetate + GTP ⇌ CO(2) + GDP(2-) + phosphoenolpyruvate  (intracellular)
   Genes: RBRH_01276 or RBRH_03119 or MetaCyc_GJIB_2926_MONOMER
   KEGG R00431

14. ITP:oxaloacetate carboxy-lyase (adding ITP; phosphoenolpyruvate-forming), EC 4.1.1.32, 4.1.1.49
   H(+) + CO(2) + phosphoenolpyruvate + IDP ⇌ ITP(3-) + oxaloacetate  (intracellular)
   Genes: RBRH_01276 or RBRH_03119
   KEGG R00726

15. ATP:oxaloacetate carboxy-lyase (transphosphorylating;phosphoenolpyruvate-forming), EC 4.1.1.49
   CO(2) + ADP + phosphoenolpyruvate ⇌ ATP + oxaloacetate  (intracellular)
   Genes: RBRH_01276 or RBRH_03119
   KEGG R00341

16. pyruvate:ferredoxin 2-oxidoreductase (CoA-acetylating), EC 1.2.7.-, 1.2.7.1
   H(+) + CO(2) + reduced ferredoxin + acetyl-CoA(4-) ⇌ CoA + oxidized ferredoxin + pyruvate  (intracellular)
   Genes: RBRH_02970 or RBRH_02971 or RBRH_03513 or RBRH_03621 or RBRH_03816 or RBRH_03817 or RBRH_03818 or MetaCyc_GJIB_2785_MONOMER
   KEGG R01196

17. ATP:pyruvate 2-O-phosphotransferase, EC 2.7.1.40
   pyruvate + ATP ⇌ H(+) + ADP + phosphoenolpyruvate  (intracellular)
   Genes: RBRH_01311 or RBRH_03736 or RBRH_00043 or MetaCyc_GJIB_2472_MONOMER
   KEGG R00200

18. 2-phospho-D-glycerate hydro-lyase (phosphoenolpyruvate-forming), EC 4.2.1.11
   H2O + phosphoenolpyruvate ⇌ 2-phospho-D-glycerate  (intracellular)
   Genes: RBRH_03848 or MetaCyc_GJIB_1999_MONOMER
   KEGG R00658

19. 2-Phospho-D-glycerate 2,3-phosphomutase, EC 5.4.2.1, 5.4.2.4
   3-phospho-D-glycerate ⇌ 2-phospho-D-glycerate  (intracellular)
   Genes: RBRH_02197 or MetaCyc_GJIB_2717_MONOMER
   KEGG R01518

20. (S)-Lactate:NAD+ oxidoreductase, EC 1.1.1.27
   H(+) + NADH(2-) + pyruvate ⇌ (S)-lactate + NAD(+)  (intracellular)
   KEGG R00703

21. Acetaldehyde:NAD+ oxidoreductase, EC 1.17.1.4, 1.2.1.18, 1.2.1.19, 1.2.1.21, 1.2.1.22, 1.2.1.24, 1.2.1.28, 1.2.1.3, 1.2.1.31, 1.2.1.32, 1.2.1.36, 1.2.1.39, 1.2.1.41, 1.2.1.46, 1.2.1.47, 1.2.1.48, 1.2.1.5, 1.2.1.69, 1.2.1.8, 1.5.1.12
   H2O + acetaldehyde + NAD(+) ⇌ 2 H(+) + NADH(2-) + acetate  (intracellular)
   Genes: MetaCyc_GJIB_234_MONOMER
   KEGG R00710

22. Acetate:CoA ligase (AMP-forming), EC 6.2.1.1
   diphosphate(3-) + AMP + acetyl-CoA(4-) ⇌ CoA + acetate + ATP  (intracellular)
   Genes: RBRH_03924 or MetaCyc_GJIB_1921_MONOMER
   KEGG R00235

23. Acetate:CoA ligase (ADP-forming), EC 6.2.1.13
   CoA + acetate + ATP ⇌ acetyl-CoA(4-) + ADP + phosphate  (intracellular)
   Genes: RBRH_03924
   KEGG R00229

24. D-Fructose-1,6-bisphosphate 1-phosphohydrolase, EC 3.1.3.11
   H2O + D-fructofuranose 1,6-bisphosphate(4-) ⇌ beta-D-fructofuranose 6-phosphate(2-) + phosphate  (intracellular)
   Genes: RBRH_00086 or MetaCyc_GJIB_683_MONOMER
   KEGG R00762, R04780

25. alpha-D-Glucose 6-phosphate ketol-isomerase, EC 5.3.1.9
   beta-D-fructofuranose 6-phosphate(2-) ⇌ alpha-D-glucose 6-phosphate(2-)  (intracellular)
   Genes: RBRH_01609 or MetaCyc_GJIB_1715_MONOMER
   KEGG R02740

26. alpha-D-Glucose 1-phosphate 1,6-phosphomutase, EC 5.4.2.10, 5.4.2.2, 5.4.2.5, 5.4.2.6, 5.4.2.8
   alpha-D-glucose 6-phosphate(2-) ⇌ alpha-D-glucose 1-phosphate(2-)  (intracellular)
   Genes: RBRH_01444
   KEGG R00959

27. alpha-D-Glucose 6-phosphate ketol-isomerase, EC 5.1.3.15, 5.3.1.9
   alpha-D-glucose 6-phosphate(2-) ⇌ beta-D-glucose 6-phosphate(2-)  (intracellular)
   Genes: RBRH_01609
   KEGG R02739

28. D-glucose-6-phosphate aldose-ketose-isomerase, EC 5.3.1.9
   beta-D-fructofuranose 6-phosphate(2-) ⇌ beta-D-glucose 6-phosphate(2-)  (intracellular)
   Genes: RBRH_01609 or MetaCyc_GJIB_1715_MONOMER
   KEGG R00771, R03321

29. ATP:beta-D-glucose 6-phosphotransferase, EC 2.7.1.1, 2.7.1.2
   H(+) + beta-D-glucose 6-phosphate(2-) + ADP ⇌ beta-D-glucose + ATP  (intracellular)
   Genes: RBRH_01407 or MetaCyc_GJIB_2348_MONOMER
   KEGG R01600

30. Polyphosphate:D-glucose 6-phosphotransferase, EC 2.7.1.63
   beta-D-glucose + an oligophosphate ⇌ an oligophosphate + beta-D-glucose 6-phosphate(2-)  (intracellular)
   Genes: RBRH_01407
   KEGG R02187

31. Polyphosphate:D-glucose 6-phosphotransferase, EC 2.7.1.63
   an oligophosphate + alpha-D-glucose ⇌ an oligophosphate + alpha-D-glucose 6-phosphate(2-)  (intracellular)
   Genes: RBRH_01407
   KEGG R02189

32. ATP:alpha-D-glucose 6-phosphotransferase, EC 2.7.1.1, 2.7.1.2
   H(+) + alpha-D-glucose 6-phosphate(2-) + ADP ⇌ ATP + alpha-D-glucose  (intracellular)
   Genes: RBRH_01407
   KEGG R01786

33. alpha-D-Glucose 6-phosphate phosphohydrolase, EC 3.1.3.9
   H2O + alpha-D-glucose 6-phosphate(2-) ⇌ phosphate + alpha-D-glucose  (intracellular)
   Genes: RBRH_01407
   KEGG R01788

34. ADP:D-glucose 6-phosphotransferase, EC 2.7.1.147
   H(+) + AMP + alpha-D-glucose 6-phosphate(2-) ⇌ ADP + alpha-D-glucose  (intracellular)
   Genes: RBRH_01407
   KEGG R09085

35. D-glucose 1-epimerase, EC 5.1.3.3
   beta-D-glucose ⇌ alpha-D-glucose  (intracellular)
   KEGG R01602

36. ADP:D-glucose 6-phosphotransferase, EC 2.7.1.147
   H(+) + AMP + beta-D-glucose 6-phosphate(2-) ⇌ beta-D-glucose + ADP  (intracellular)
   Genes: RBRH_01407
   KEGG R09086

37. ATP:D-fructose-6-phosphate 1-phosphotransferase, EC 2.7.1.11
   H(+) + D-fructofuranose 1,6-bisphosphate(4-) + ADP ⇌ ATP + beta-D-fructofuranose 6-phosphate(2-)  (intracellular)
   Genes: RBRH_00086
   KEGG R00756, R04779

38. ADP:D-fructose-6-phosphate 1-phosphotransferase, EC 2.7.1.146
   H(+) + AMP + D-fructofuranose 1,6-bisphosphate(4-) ⇌ ADP + beta-D-fructofuranose 6-phosphate(2-)  (intracellular)
   Genes: RBRH_00086
   KEGG R05805, R09084

39. ATP:3-phospho-D-glycerate 1-phosphotransferase, EC 2.7.2.3
   3-phosphonato-D-glyceroyl phosphate(4-) + ADP ⇌ 3-phospho-D-glycerate + ATP  (intracellular)
   Genes: RBRH_01314 or MetaCyc_GJIB_2473_MONOMER
   KEGG R01512

Genes: RBRH_01310, MetaCyc_GJIB_2471_MONOMER, RBRH_00012, RBRH_01957, MetaCyc_GJIB_259_MONOMER, RBRH_02970, RBRH_02971, RBRH_03816, RBRH_02508, RBRH_02510, RBRH_03513, RBRH_03621, RBRH_03817, RBRH_03818, MetaCyc_GJIB_2031_MONOMER, RBRH_01311, RBRH_03736, RBRH_00043, MetaCyc_GJIB_2472_MONOMER, RBRH_03848, MetaCyc_GJIB_1999_MONOMER, RBRH_02197, MetaCyc_GJIB_2717_MONOMER, RBRH_03186, MetaCyc_GJIB_393_MONOMER, MetaCyc_GJIB_394_MONOMER, RBRH_02522, MetaCyc_GJIB_2215_MONOMER, RBRH_00086, MetaCyc_GJIB_683_MONOMER, RBRH_01609, MetaCyc_GJIB_1715_MONOMER, RBRH_01444, RBRH_01407, MetaCyc_GJIB_2348_MONOMER, RBRH_03623, RBRH_03624, RBRH_01314, MetaCyc_GJIB_2473_MONOMER, RBRH_01276, RBRH_03119, MetaCyc_GJIB_2926_MONOMER, RBRH_03924, MetaCyc_GJIB_1921_MONOMER, MetaCyc_GJIB_2785_MONOMER, MetaCyc_GJIB_234_MONOMER

Subsystem: Glycolysis / Gluconeogenesis